EMBL GEMs Ruminiclostridium thermocellum ATCC 27405: Tyrosine, Tryptophan, and Phenylalanine Metabolism
Organism: Ruminiclostridium thermocellum ATCC 27405
22 reactions and 31 genes.
The model file names no subsystems; reactions are grouped by the subsystem or pathway that their identifiers have in BiGG, VMH, KEGG or MetaCyc, so a group may be only a fragment of its pathway.

1. 3-deoxy-D-arabino-heptulosonate 7-phosphate synthetase (DDPA), EC 2.5.1.54
   D-Erythrose 4-phosphate + H2O + Phosphoenolpyruvate -> 2-Dehydro-3-deoxy-D-arabino-heptonate 7-phosphate + Phosphate  (cytosol)
   Genes: aroF or aroF

2. 3-dehydroquinate synthase (DHQS), EC 4.2.3.4
   2-Dehydro-3-deoxy-D-arabino-heptonate 7-phosphate -> 3-Dehydroquinate + Phosphate  (cytosol)
   Genes: aroB

3. 3-dehydroquinate dehydratase, irreversible (DHQTi), EC 4.2.1.10
   3-Dehydroquinate -> 3-Dehydroshikimate + H2O  (cytosol)
   Genes: aroQ

4. Shikimate dehydrogenase (SHK3Dr), EC 1.1.1.282
   3-Dehydroshikimate + H+ + NADPH <-> NADP+ + Shikimate  (cytosol)
   Genes: CTHE_RS04420

5. Shikimate kinase (SHKK), EC 2.7.1.71
   ATP + Shikimate -> ADP + H+ + Shikimate 5-phosphate  (cytosol)
   Genes: CTHE_RS03800

6. 3-phosphoshikimate 1-carboxyvinyltransferase (PSCVT), EC 2.5.1.19
   Phosphoenolpyruvate + Shikimate 5-phosphate <-> 5-O-(1-Carboxyvinyl)-3-phosphoshikimate + Phosphate  (cytosol)
   Genes: aroA or aroA

7. Chorismate synthase (CHORS), EC 4.2.3.5
   5-O-(1-Carboxyvinyl)-3-phosphoshikimate -> Chorismate + Phosphate  (cytosol)
   Genes: aroC

8. Anthranilate synthase (ANS), EC 4.1.3.27
   Chorismate + L-Glutamine -> Anthranilate + L-Glutamate + H+ + Pyruvate  (cytosol)
   Genes: CTHE_RS04520 or CTHE_RS11235 or (trpE and CTHE_RS04520)

9. Anthranilate phosphoribosyltransferase (ANPRT), EC 2.4.2.18
   Anthranilate + 5-Phospho-alpha-D-ribose 1-diphosphate -> Diphosphate + N-(5-Phospho-D-ribosyl)anthranilate  (cytosol)
   Genes: trpD or CTHE_RS04520

10. Phosphoribosylanthranilate isomerase (irreversible) (PRAIi), EC 5.3.1.24
   N-(5-Phospho-D-ribosyl)anthranilate -> 1-(2-Carboxyphenylamino)-1-deoxy-D-ribulose 5-phosphate  (cytosol)
   Genes: CTHE_RS04505

11. Indole-3-glycerol-phosphate synthase (IGPS), EC 4.1.1.48
   1-(2-Carboxyphenylamino)-1-deoxy-D-ribulose 5-phosphate + H+ -> C'-(3-Indolyl)-glycerol 3-phosphate + CO2 + H2O  (cytosol)
   Genes: trpC

12. Tryptophan synthase (indoleglycerol phosphate) (TRPS1), EC 4.2.1.20
   C'-(3-Indolyl)-glycerol 3-phosphate + L-Serine -> Glyceraldehyde 3-phosphate + H2O + L-Tryptophan  (cytosol)
   Genes: trpA and trpB

13. Tryptophan synthase (indoleglycerol phosphate) (TRPS3), EC 4.2.1.20
   C'-(3-Indolyl)-glycerol 3-phosphate -> Glyceraldehyde 3-phosphate + Indole  (cytosol)
   Genes: trpA

14. Tryptophan synthase (indole) (TRPS2), EC 4.2.1.20
   Indole + L-Serine -> H2O + L-Tryptophan  (cytosol)
   Genes: trpB

15. Phenylalanine transaminase (PHETA1), EC 2.6.1.9
   2-Oxoglutarate + L-Phenylalanine <-> L-Glutamate + Phenylpyruvate  (cytosol)
   Genes: CTHE_RS16195 or CTHE_RS01895 or CTHE_RS03920 or hisC or CTHE_RS03005 or CTHE_RS14560

16. Tyrosine transaminase (TYRTA), EC 2.6.1.1, 2.6.1.5, 2.6.1.57
   2-Oxoglutarate + L-Tyrosine <-> 3-(4-Hydroxyphenyl)pyruvate + L-Glutamate  (cytosol)
   Genes: CTHE_RS16195 or CTHE_RS01895 or CTHE_RS03920 or hisC or CTHE_RS03005 or CTHE_RS14560

17. Indolepyruvate ferredoxin oxidoreductase (hydroxyphenylpyvurate) (IOR3b)
   3-(4-Hydroxyphenyl)pyruvate + CoA + Ferredoxin (oxidized form 4:2) <-> CO2 + H+ + 4 Hydroxyphenylacetyl CoA C29H42N7O18P3S + Ferredoxin (reduced form 4:2)  (cytosol)
   Genes: (CTHE_RS03190 and iorA) or (CTHE_RS04470 and CTHE_RS04475 and CTHE_RS04480 and CTHE_RS04485)

18. Indolepyruvate ferredoxin oxidoreductase (phenylpyvurate) (IOR2b)
   CoA + Phenylpyruvate + Ferredoxin (oxidized form 4:2) <-> CO2 + H+ + Phenylacetyl-CoA + Ferredoxin (reduced form 4:2)  (cytosol)
   Genes: (CTHE_RS03190 and iorA) or (CTHE_RS04470 and CTHE_RS04475 and CTHE_RS04480 and CTHE_RS04485)

19. Indolepyruvate ferredoxin oxidoreductase (IORb)
   CoA + Indolepyruvate + Ferredoxin (oxidized form 4:2) <-> CO2 + H+ + Ferredoxin (reduced form 4:2) + S-2-(indol-3-yl)acetyl-CoA  (cytosol)
   Genes: (CTHE_RS03190 and iorA) or (CTHE_RS04470 and CTHE_RS04475 and CTHE_RS04480 and CTHE_RS04485)

20. Chorismate mutase (CHORM), EC 5.4.99.5
   Chorismate -> Prephenate  (cytosol)
   Genes: pheA or aroH or CTHE_RS07155 or aroF

21. Prephenate dehydrogenase (PPND), EC 1.3.1.12
   NAD+ + Prephenate -> 3-(4-Hydroxyphenyl)pyruvate + CO2 + NADH  (cytosol)
   Genes: CTHE_RS09300

22. Prephenate dehydratase (PPNDH), EC 4.2.1.91
   H+ + Prephenate -> CO2 + H2O + Phenylpyruvate  (cytosol)
   Genes: pheA